Lysine biosynthesis in Pyrococcus kodakaraensis (strain ATCC BAA-918 / JCM 12380 / KOD1)
Subsystem of Path2Models BMID000000140916, a genome-scale metabolic model of Pyrococcus kodakaraensis (strain ATCC BAA-918 / JCM 12380 / KOD1). It holds 16 reactions and 20 genes.
The model assigns no subsystems; reactions are grouped by the KEGG pathway of their KEGG reaction, so a group may be only a fragment of its pathway. Arrows are two-way because the pipeline did not curate directions.

1. ATP:L-aspartate 4-phosphotransferase, EC 2.7.2.4
   ATP + L-aspartate(1-) <=> 4-phosphonato-L-aspartic acid(2-) + ADP  (intracellular)
   Genes: TK_RS07190 or MetaCyc_GH72_1470_MONOMER

2. L-Aspartate-4-semialdehyde:NADP+ oxidoreductase (phosphorylating), EC 1.2.1.11
   H(+) + 4-phosphonato-L-aspartic acid(2-) + NADPH <=> L-aspartate 4-semialdehyde + NADP(+) + phosphate  (intracellular)
   Genes: asd or MetaCyc_GH72_1468_MONOMER

3. L-Homoserine:NAD+ oxidoreductase, EC 1.1.1.3
   H(+) + NADH(2-) + L-aspartate 4-semialdehyde <=> L-homoserine zwitterion + NAD(+)  (intracellular)
   Genes: TK_RS08120

4. L-homoserine:NADP+ oxidoreductase, EC 1.1.1.3
   H(+) + L-aspartate 4-semialdehyde + NADPH <=> L-homoserine zwitterion + NADP(+)  (intracellular)
   Genes: TK_RS08120 or MetaCyc_GH72_1659_MONOMER

5. LysW-gamma-L-alpha-aminoadipate 6-semialdehyde:NADP+ 6-oxidoreductase (phosphorylating), EC 1.2.1.-
   H(+) + LysW-gamma-L-alpha-aminoadipyl 6-phosphate + NADPH <=> 2 H(+) + LysW-gamma-L-alpha-aminoadipate 6-semialdehyde + NADP(+) + phosphate  (intracellular)
   Genes: argC

6. LysW-gamma-L-lysine:2-oxoglutarate 6-aminotransferase, EC 2.6.1.-
   H(+) + LysW-gamma-L-lysine + 2-oxoglutarate <=> LysW-gamma-L-alpha-aminoadipate 6-semialdehyde + L-glutamate  (intracellular)
   Genes: TK_RS01345

7. L-2-aminoadipate:2-oxoglutarate aminotransferase, EC 2.6.1.39
   2-oxoglutarate + L-2-aminoadipate <=> 2-oxoadipate(2-) + L-glutamate  (intracellular)
   Genes: TK_RS00915

8. (1R,2S)-1-hydroxybutane-1,2,4-tricarboxylate:NAD+ oxidoreductase (decarboxylating), EC 1.1.1.286, 1.1.1.87
   NAD(+) + (1R,2S)-homoisocitrate <=> NADH(2-) + CO(2) + 2-oxoadipate(2-)  (intracellular)
   Genes: TK_RS01370

9. N6-(L-1,3-Dicarboxypropyl)-L-lysine:NADP+ oxidoreductase, EC 1.5.1.10, 1.5.1.9
   H2O + L-saccharopine + NADP(+) <=> H(+) + allysine zwitterion + NADPH + L-glutamate  (intracellular)
   Genes: MetaCyc_GH72_888_MONOMER

10. L-aspartate-4-semialdehyde hydro-lyase [adding pyruvate and cyclizing; (2S,4S)-4-hydroxy-2,3,4,5-tetrahydrodipicolinate-forming], EC 4.3.3.-, 4.3.3.7
   pyruvate + L-aspartate 4-semialdehyde <=> H(+) + H2O + (4S)-4-hydroxy-2,3,4,5-tetrahydro-(2S)-dipicolinate  (intracellular)
   Genes: TK_RS06105 or MetaCyc_GH72_1253_MONOMER

11. LysW-gamma-L-lysine carboxypeptidase
   H(+) + LysW-gamma-L-lysine + H2O <=> alpha-Aminoadipate carrier protein LysW + L-lysinium(1+)  (intracellular)
   Genes: TK_RS01340

12. LysW:L-2-aminoadipate ligase (ADP-forming), EC 6.3.2.-
   alpha-Aminoadipate carrier protein LysW + L-2-aminoadipate + ATP <=> LysW-gamma-L-alpha-aminoadipate + ADP + phosphate  (intracellular)
   Genes: lysX

13. ATP:LysW-gamma-L-alpha-aminoadipate 6-phosphotransferase, EC 2.7.2.-
   H(+) + LysW-gamma-L-alpha-aminoadipate + ATP <=> LysW-gamma-L-alpha-aminoadipyl 6-phosphate + ADP  (intracellular)
   Genes: TK_RS12140

14. N-Succinyl-LL-2,6-diaminoheptanedioate amidohydrolase, EC 3.5.1.18
   succinate(2-) + (2S,6S)-2,6-diaminopimelic acid dizwitterion <=> N-(3-carboxylatopropionyl)-LL-2,6-diaminopimelate(2-) + H2O  (intracellular)
   Genes: TK_RS07295 or TK_RS08915

15. Homoisocitrate hydro-lyase, EC 4.2.1.114, 4.2.1.36
   H2O + but-1-ene-1,2,4-tricarboxylate <=> (1R,2S)-homoisocitrate  (intracellular)
   Genes: TK_RS01375 or TK_RS01380

16. 2-Hydroxybutane-1,2,4-tricarboxylate hydro-lyase, EC 4.2.1.114, 4.2.1.36, 4.2.1.79
   H2O + but-1-ene-1,2,4-tricarboxylate <=> (2R)-homocitrate  (intracellular)
   Genes: TK_RS01375 or TK_RS01380